SRR9274872.asm1 (Gibbons-Lab/2021_microbiome_course_data): Aromatic Compound degradation
Organism: an organism or community that the file does not name
6 reactions and 3 genes.
The model file names no subsystems; reactions are grouped by the subsystem or pathway that their identifiers have in BiGG, VMH, KEGG or MetaCyc, so a group may be only a fragment of its pathway.

1. Benzoate CoA ligase, EC 6.2.1.25
   ATP + Benzoate + Coenzyme A + 4 H+ => AMP + Benzoyl-CoA + Diphosphate  (cytosol)
   Genes: k141_113_16

2. Benzoylsuccinyl-CoA thiolase
   Coenzyme A + 4 H+ + O-Succinylbenzoyl-CoA <=> Benzoyl-CoA + Succinyl-CoA  (cytosol)

3. Succinyl:benzoate CoA transferase
   Benzoate + 4 H+ + Succinyl-CoA <=> Benzoyl-CoA + Succinate  (cytosol)
   Genes: k141_19_72

4. Succinyl:4-hydroxybenzoate CoA transferase
   4-Hydroxybenzoate + Succinyl-CoA <=> 4 hydroxybenoyl CoA + Succinate  (cytosol)
   Genes: k141_19_72

5. 4-hydroxybenzoate--coenzyme A ligase, EC 6.2.1.27
   4-Hydroxybenzoate + ATP + Coenzyme A => 4 hydroxybenoyl CoA + AMP + Diphosphate  (cytosol)
   Genes: k141_113_16

6. 2-[hydroxy(phenyl)methyl]-succinyl-CoA dehydrogenase
   (Hydroxymethylphenyl)succinyl-CoA + Nicotinamide adenine dinucleotide <=> H+ + Nicotinamide adenine dinucleotide - reduced + O-Succinylbenzoyl-CoA  (cytosol)
   Genes: k141_19_33